Phosphatidylethanolamine Biosynthesis PE(22:4(7Z,10Z,13Z,16Z)/20:4(5Z,8Z,11Z,14Z)) (PW152474)

Organism: Bos taurus
Category: Metabolic
Propagated by homology from PW016611

Reactions among these elements
1. Ethanolamine + Adenosine triphosphate => O-Phosphoethanolamine + Adenosine diphosphate + Hydrogen Ion; catalyst: Choline/ethanolamine kinase
2. Cytidine triphosphate + O-Phosphoethanolamine => Pyrophosphate + CDP-ethanolamine; catalyst: Ethanolamine-phosphate cytidylyltransferase (PCYT2)
3. CDP-ethanolamine + DG(22:4(7Z,10Z,13Z,16Z)/20:4(5Z,8Z,11Z,14Z)/0:0) => Cytidine monophosphate + PE(22:4(7Z,10Z,13Z,16Z)/20:4(5Z,8Z,11Z,14Z)); catalyst: Choline/ethanolaminephosphotransferase
4. PC(22:4(7Z,10Z,13Z,16Z)/20:4(5Z,8Z,11Z,14Z)) + L-Serine => Choline + PS(22:4(7Z,10Z,13Z,16Z)/20:4(5Z,8Z,11Z,14Z)); catalyst: Phosphatidylserine synthase
5. PS(22:4(7Z,10Z,13Z,16Z)/20:4(5Z,8Z,11Z,14Z)) => PE(22:4(7Z,10Z,13Z,16Z)/20:4(5Z,8Z,11Z,14Z)) + Carbon dioxide; catalyst: Phosphatidylserine decarboxylase

Proteins
Ethanolamine-phosphate cytidylyltransferase (PCYT2, Q5EA75)

Metabolites
Adenosine diphosphate; Adenosine triphosphate; Carbon dioxide; CDP-ethanolamine; Choline; Cytidine monophosphate; Cytidine triphosphate; DG(22:4(7Z,10Z,13Z,16Z)/20:4(5Z,8Z,11Z,14Z)/0:0); Ethanolamine; Hydrogen Ion; L-Serine; O-Phosphoethanolamine; PC(22:4(7Z,10Z,13Z,16Z)/20:4(5Z,8Z,11Z,14Z)); PE(22:4(7Z,10Z,13Z,16Z)/20:4(5Z,8Z,11Z,14Z)); Phosphatidylcholine; PS(22:4(7Z,10Z,13Z,16Z)/20:4(5Z,8Z,11Z,14Z)); Pyrophosphate

Description
Phosphatidylethanolamines (PE) are a class of phospholipids that incorporate a phosphoric acid headgroup into a diacylglycerol backbone. They are the second most abundant phospholipid in eukaryotic cell membranes, and contrary to phosphatidylcholine, it is concentrated with phosphatidylserine in the cell membrane's inner leaflet. In Homo sapiens, there exist two phosphatidylethanolamine biosynthesis pathways. In the visualization, all enzymes that are dark green in colour are membrane-localized. The first pathway synthesizes phosphatidylethanolamine from ethanolamine via the Kennedy pathway. First, the cytosol-localized enzyme choline/ethanolamine kinase catalyzes the conversion of choline into phosphocholine. Second, choline-phosphate cytidylyltransferase, localized to the endoplasmic reticulum membrane, catalyzes the conversion of phosphocholine to CDP-choline. Last, choline/ethanolaminephosphotransferase catalyzes phosphatidylcholine biosynthesis from CDP-choline. It requires either magnesium or manganese ions as cofactors. Phosphatidylethanolamine is also synthesized from phosphatidylserine at the mitochondrial inner membrane by phosphatidylserine decarboxylase. Phosphatidylserine, itself, is synthesized using a base-exchange reaction with phosphatidylcholine. This reaction is catalyzed by phosphatidylserine synthase which is located in the endoplasmic reticulum membrane.